Isoquinoline alkaloid biosynthesis in Pseudomonas aeruginosa
Subsystem of Pseudomonas_aeruginosa_BLD14_SEED_model (liaochen1988/Source_code_for_Pseudomonas_Metabolomics_Paper), a genome-scale metabolic model of Pseudomonas aeruginosa. It holds 3 reactions and 1 gene.
The model file names no subsystems; reactions are grouped by the subsystem or pathway that their identifiers have in BiGG, VMH, KEGG or MetaCyc, so a group may be only a fragment of its pathway.

reaction | equation | compartment | EC | gene rule | PMID
(S)-Tetrahydrocolumbamine:oxigen oxidoreductase | 2 O2 + H+ + Isocorypalmine <-> 2 H2O2 + Columbamine | cytosol_0 | 1.3.3.8 | fig|287.6640.peg.2093 | -
tetrahydropalmatine:oxygen oxidoreductase | 2 O2 + H+ + Tetrahydropalmatine <-> 2 H2O2 + Palmatine | cytosol_0 | 1.3.3.8 | fig|287.6640.peg.2093 | -
(S)-Tetrahydroberberine:oxigen oxidoreductase | 2 O2 + H+ + (S)-Canadine <-> 2 H2O2 + Berberine | cytosol_0 | 1.3.3.8 | fig|287.6640.peg.2093 | -